Organism: Parasutterella excrementihominis YIT 11859
Category: Metabolite Pathway / Metabolic
Propagated by homology from SMP0002122

Summary:
The degradation of cysteine starts with L-cysteine reacting with l-cysteine desulfhydrase resulting in the release of a hydrogen sulfide, a hydrogen ion and a a 2-aminoprop-2-enoate. The latter compound in turn reacts spontaneously to form a 2-iminopropanoate. This compound in turn reacts spontaneously with water and a hydrogen ion resulting in the release of ammonium and pyruvate.

Pathway: L-Cysteine Degradation (SMP0502139)